# alpha-Linolenic acid metabolism - Staphylococcus aureus subsp. aureus SA957 (CA-MRSA)
KEGG pathway sauu00592
Organism: Staphylococcus aureus subsp. aureus SA957 (CA-MRSA) (Prokaryotes > Bacteria > Bacilli > Staphylococcus)
The steps and any description are KEGG's general ones. This genome's genes are matched to them by orthology.
Class: Metabolism > Lipid metabolism

## Reactions
  3-Oxo-OPC8-CoA => OPC6-CoA. OPC6-CoA + Acetyl-CoA <=> CoA + 3-Oxo-OPC8-CoA (R07891, EC 2.3.1.16). Catalysed by acetyl-CoA acyltransferase: fadA (SA957_0202).
  3-Oxo-OPC6-CoA => OPC4-CoA. OPC4-CoA + Acetyl-CoA <=> CoA + 3-Oxo-OPC6-CoA (R07895, EC 2.3.1.16). Catalysed by acetyl-CoA acyltransferase: fadA.
  3-Oxo-OPC4-CoA => (+)-7-Isojasmonic acid CoA. (+)-7-Isojasmonic acid CoA + Acetyl-CoA <=> CoA + 3-Oxo-OPC4-CoA (R07899, EC 2.3.1.16). Catalysed by acetyl-CoA acyltransferase: fadA.
